Path2Models BMID000000141919: Nicotinate and nicotinamide metabolism
Organism: Ralstonia pickettii (strain 12J)
25 reactions and 35 genes.
The model assigns no subsystems; reactions are grouped by the KEGG pathway of their KEGG reaction, so a group may be only a fragment of its pathway. Arrows are two-way because the pipeline did not curate directions.

1. Maleate cis-trans-isomerase, EC 5.2.1.1
   fumarate(2-) <-> maleate(2-)  (intracellular)
   Genes: Rpic_1881 or MetaCyc_GH94_1902_MONOMER

2. maleamate amidohydrolase, EC 3.5.1.107
   H2O + maleamate <-> maleate(2-) + NH4(+)  (intracellular)

3. Nicotinamide amidohydrolase, EC 3.5.1.19
   H2O + nicotinamide <-> NH4(+) + nicotinate  (intracellular)
   Genes: Rpic_1446 or MetaCyc_GH94_512_MONOMER or MetaCyc_GH94_1429_MONOMER or MetaCyc_GH94_1464_MONOMER

4. Nicotinate D-ribonucleotide:diphosphate phosphoribosyltransferase, EC 2.4.2.11
   H(+) + nicotinate + 5-phosphoribosyl diphosphate <-> diphosphate(3-) + nicotinate beta-D-ribonucleotide  (intracellular)
   Genes: Rpic_0896 or Rpic_4654 or MetaCyc_GH94_4717_MONOMER or MetaCyc_GH94_902_MONOMER

5. Nicotinate-nucleotide:pyrophosphate phosphoribosyltransferase (carboxylating), EC 2.4.2.19
   2 H(+) + 5-phosphoribosyl diphosphate + quinolinate(2-) <-> diphosphate(3-) + CO(2) + nicotinate beta-D-ribonucleotide  (intracellular)
   Genes: Rpic_2716 or MetaCyc_GH94_2755_MONOMER

6. Nicotinate D-ribonucleotide phosphohydrolase, EC 3.1.3.5
   nicotinate beta-D-ribonucleotide + H2O <-> beta-D-ribosylnicotinate + phosphate  (intracellular)
   Genes: Rpic_1048

7. ATP:nicotinamide-nucleotide adenylyltransferase, EC 2.7.7.1, 2.7.7.18
   H(+) + nicotinate beta-D-ribonucleotide + ATP <-> diphosphate(3-) + deamido-NAD(2-)  (intracellular)
   Genes: Rpic_2391 or MetaCyc_GH94_2427_MONOMER

8. Deamido-NAD+:L-glutamine amido-ligase (AMP-forming), EC 6.3.1.5, 6.3.5.1
   H2O + ATP + deamido-NAD(2-) + L-glutamine zwitterion <-> H(+) + diphosphate(3-) + AMP + NAD(+) + L-glutamate  (intracellular)
   Genes: Rpic_2562 or MetaCyc_GH94_2599_MONOMER

9. L-aspartate:NAD+ oxidoreductase (deaminating), EC 1.4.1.21
   H(+) + H(+) + NADH(2-) + Iminoaspartate <-> L-aspartate(1-) + NAD(+)  (intracellular)
   Genes: Rpic_4503 or Rpic_2715

10. L-aspartate:NADP+ oxidoreductase (deaminating), EC 1.4.1.21
   H(+) + H(+) + Iminoaspartate + NADPH <-> L-aspartate(1-) + NADP(+)  (intracellular)
   Genes: Rpic_4503 or Rpic_2715

11. L-aspartate:oxygen oxidoreductase, EC 1.4.3.16
   H(+) + hydrogen peroxide + Iminoaspartate <-> dioxygen + L-aspartate(1-)  (intracellular)
   Genes: Rpic_2715 or Rpic_4503 or MetaCyc_GH94_2754_MONOMER

12. 2,5-dihydroxypyridine:oxygen 5,6-oxidoreductase, EC 1.13.11.9
   H(+) + N-formylmaleamate <-> dioxygen + pyridine-2,5-diol  (intracellular)

13. 6-hydroxy-3-succinoylpyridine hydrolase, EC 1.14.13.163, 3.7.1.-
   2 H(+) + 2 NADH(2-) + dioxygen + 4-(6-hydroxypyridin-3-yl)-4-oxobutanoate <-> 4-oxobutanoate + H2O + 2 NAD(+) + pyridine-2,5-diol  (intracellular)

14. ATP:nicotinamide-nucleotide adenylyltransferase, EC 2.7.7.1, 2.7.7.18
   H(+) + ATP + beta-nicotinamide D-ribonucleotide <-> diphosphate(3-) + NAD(+)  (intracellular)
   Genes: Rpic_2391

15. ATP:NAD+ 2'-phosphotransferase, EC 2.7.1.23
   H(+) + NADP(+) + ADP <-> ATP + NAD(+)  (intracellular)
   Genes: Rpic_2887 or Rpic_2969 or Rpic_2971 or Rpic_2972 or MetaCyc_GH94_2926_MONOMER

16. NADPH:NAD+ oxidoreductase, EC 1.6.1.1, 1.6.1.2
   NADPH + NAD(+) <-> NADH(2-) + NADP(+)  (intracellular)
   Genes: Rpic_2969 or Rpic_2971 or Rpic_2972 or Rpic_2887 or MetaCyc_GH94_3008_MONOMER or MetaCyc_GH94_3011_MONOMER

17. NADP+ 2'-phosphohydrolase, EC 3.1.3.-
   H2O + NADP(+) <-> NAD(+) + phosphate  (intracellular)

18. deamido-NAD+:ammonia ligase (AMP-forming), EC 6.3.1.5, 6.3.5.1
   H(+) + diphosphate(3-) + AMP + NAD(+) <-> NH4(+) + ATP + deamido-NAD(2-)  (intracellular)
   Genes: Rpic_2562 or MetaCyc_GH94_2599_MONOMER

19. Nicotinamide-D-ribonucleotide amidohydrolase, EC 3.5.1.42
   H2O + beta-nicotinamide D-ribonucleotide <-> NH4(+) + nicotinate beta-D-ribonucleotide  (intracellular)
   Genes: MetaCyc_GH94_3055_MONOMER

20. NAD nucleosidase, mitochondrial, EC 3.2.2.5, 3.2.2.6, 3.5.1.-
   H2O + NAD(+) <-> H(+) + nicotinamide + ADP-D-ribose  (intracellular)

21. Nicotinamide D-ribonucleotide phosphoribohydrolase, EC 3.2.2.14
   H2O + beta-nicotinamide D-ribonucleotide <-> H(+) + nicotinamide + D-ribose 5-phosphate  (intracellular)

22. NAD+ phosphohydrolase, EC 3.6.1.22, 3.6.1.9, 6.5.1.2
   H2O + NAD(+) <-> 2 H(+) + AMP + beta-nicotinamide D-ribonucleotide  (intracellular)
   Genes: MetaCyc_GH94_4410_MONOMER or MetaCyc_GH94_2517_MONOMER

23. Nicotinamide ribonucleotide phosphohydrolase, EC 3.1.3.5
   H2O + beta-nicotinamide D-ribonucleotide <-> beta-nicotinamide D-riboside + phosphate  (intracellular)
   Genes: Rpic_1048 or MetaCyc_GH94_3508_MONOMER or MetaCyc_GH94_3617_MONOMER or MetaCyc_GH94_1065_MONOMER

24. glycerone phosphate:iminosuccinate alkyltransferase (cyclizing), EC 2.5.1.72
   Iminoaspartate + glycerone phosphate <-> 2 H2O + quinolinate(2-) + phosphate  (intracellular)
   Genes: Rpic_2717 or MetaCyc_GH94_2756_MONOMER

25. N-formylmaleamic acid amidohydrolase, EC 3.5.1.106
   H2O + N-formylmaleamate <-> H(+) + formate + maleamate  (intracellular)